# Metabolic pathways - Mycolicibacterium smegmatis INHR2 (part 10 of 10)
KEGG pathway msh01100
Organism: Mycolicibacterium smegmatis INHR2 (Prokaryotes > Bacteria > Actinomycetota > Mycolicibacterium)
Genes are placed on KEGG's reference pathway by orthology. The organism may not use every step.

## Further reactions
Deoxyuridine <=> Uracil. Deoxyuridine + Orthophosphate <=> Uracil + 2-Deoxy-D-ribose 1-phosphate (R02484, EC 2.4.2.4, 2.4.2.1). Catalysed by thymidine phosphorylase: LI98_08365; purine-nucleoside phosphorylase: LI98_08495.
(R)-S-Lactoylglutathione <=> Methylglyoxal. (R)-S-Lactoylglutathione <=> Glutathione + Methylglyoxal (R02530, EC 4.4.1.5). Catalysed by lactoylglutathione lyase: LI98_32755, LI98_33325.
beta-D-Fructose 6-phosphate <=> alpha-D-Glucose 6-phosphate. alpha-D-Glucose 6-phosphate <=> beta-D-Fructose 6-phosphate (R02740, EC 5.3.1.9). Catalysed by glucose-6-phosphate isomerase: LI98_27395.
2-Deoxy-D-ribose 5-phosphate <=> D-Glyceraldehyde 3-phosphate. 2-Deoxy-D-ribose 5-phosphate <=> D-Glyceraldehyde 3-phosphate + Acetaldehyde (R01066, EC 4.1.2.4). Catalysed by deoxyribose-phosphate aldolase: LI98_04580, LI98_15380.
2-Deoxy-D-ribose 5-phosphate <=> Deoxyribose. 2-Deoxy-D-ribose 5-phosphate + ADP <=> Deoxyribose + ATP (R02750, EC 2.7.1.15). Catalysed by ribokinase: LI98_22700.
3-Oxoacyl-[acyl-carrier protein] <=> (3R)-3-Hydroxyacyl-[acyl-carrier protein]. (3R)-3-Hydroxyacyl-[acyl-carrier protein] + NADP+ <=> 3-Oxoacyl-[acyl-carrier protein] + NADPH + H+ (R02767, EC 1.1.1.100). Catalysed by 3-oxoacyl-[acyl-carrier protein] reductase: LI98_01350, fabG, LI98_03550, LI98_03870, LI98_05760, LI98_10120, LI98_10990, LI98_12630, LI98_19000, LI98_20125, LI98_20650, LI98_20680, LI98_21570, LI98_23925, LI98_23995, LI98_26210, LI98_29730.
UDP-N-acetylmuramoyl-L-alanine <=> UDP-N-acetylmuramoyl-L-alanyl-D-glutamate. ATP + UDP-N-acetylmuramoyl-L-alanine + D-Glutamate <=> ADP + Orthophosphate + UDP-N-acetylmuramoyl-L-alanyl-D-glutamate (R02783, EC 6.3.2.9). Catalysed by UDP-N-acetylmuramoylalanine--D-glutamate ligase: murD (LI98_20975).
UDP-N-acetylmuramoyl-L-alanyl-gamma-D-glutamyl-L-lysine <=> UDPMurNAc(oyl-L-Ala-D-gamma-Glu-L-Lys-D-Ala-D-Ala). ATP + UDP-N-acetylmuramoyl-L-alanyl-gamma-D-glutamyl-L-lysine + D-Alanyl-D-alanine <=> ADP + Orthophosphate + UDPMurNAc(oyl-L-Ala-D-gamma-Glu-L-Lys-D-Ala-D-Ala) (R04573, EC 6.3.2.10). Catalysed by UDP-N-acetylmuramoyl-tripeptide--D-alanyl-D-alanine ligase: LI98_20985.
UDPMurNAc(oyl-L-Ala-D-gamma-Glu-L-Lys-D-Ala-D-Ala) <=> MurAc(oyl-L-Ala-D-gamma-Glu-L-Lys-D-Ala-D-Ala)-diphospho-undecaprenol. UDPMurNAc(oyl-L-Ala-D-gamma-Glu-L-Lys-D-Ala-D-Ala) + di-trans,poly-cis-Undecaprenyl phosphate <=> UMP + MurAc(oyl-L-Ala-D-gamma-Glu-L-Lys-D-Ala-D-Ala)-diphospho-undecaprenol (R05629, EC 2.7.8.13). Catalysed by phospho-N-acetylmuramoyl-pentapeptide-transferase: LI98_20980.
MurAc(oyl-L-Ala-D-gamma-Glu-L-Lys-D-Ala-D-Ala)-diphospho-undecaprenol <=> Undecaprenyl-diphospho-N-acetylmuramoyl-(N-acetylglucosamine)-L-alanyl-gamma-D-glutamyl-L-lysyl-D-alanyl-D-alanine. MurAc(oyl-L-Ala-D-gamma-Glu-L-Lys-D-Ala-D-Ala)-diphospho-undecaprenol + UDP-N-acetyl-alpha-D-glucosamine <=> Undecaprenyl-diphospho-N-acetylmuramoyl-(N-acetylglucosamine)-L-alanyl-gamma-D-glutamyl-L-lysyl-D-alanyl-D-alanine + UDP (R05662, EC 2.4.1.227). Catalysed by UDP-N-acetylglucosamine--N-acetylmuramyl-(pentapeptide) pyrophosphoryl-undecaprenol N-acetylglucosamine transferase: LI98_20965.
Undecaprenyl-diphospho-N-acetylmuramoyl-(N-acetylglucosamine)-L-alanyl-gamma-D-glutamyl-L-lysyl-D-alanyl-D-alanine <=> Undecaprenyl-diphospho-N-acetylmuramoyl-(N-acetylglucosamine)-L-alanyl-D-isoglutaminyl-L-lysyl-D-alanyl-D-alanine. ATP + Undecaprenyl-diphospho-N-acetylmuramoyl-(N-acetylglucosamine)-L-alanyl-gamma-D-glutamyl-L-lysyl-D-alanyl-D-alanine + Ammonia <=> ADP + Orthophosphate + Undecaprenyl-diphospho-N-acetylmuramoyl-(N-acetylglucosamine)-L-alanyl-D-isoglutaminyl-L-lysyl-D-alanyl-D-alanine (R05030, EC 6.3.5.13). Catalysed by lipid II isoglutaminyl synthase (glutamine-hydrolysing): LI98_31040; lipid II isoglutaminyl synthase (glutamine-hydrolysing): LI98_31035.
XTP <=> Xanthosine 5'-phosphate. XTP + H2O <=> Xanthosine 5'-phosphate + Diphosphate (R02720, EC 3.6.1.66). Catalysed by XTP/dITP diphosphohydrolase: LI98_24240.
5-Hydroxyindoleacetaldehyde <=> Serotonin. Serotonin + H2O + Oxygen <=> 5-Hydroxyindoleacetaldehyde + Ammonia + Hydrogen peroxide (R02908, EC 1.4.3.4). Catalysed by monoamine oxidase: LI98_10150.
Pantetheine <=> Pantetheine 4'-phosphate. ATP + Pantetheine <=> ADP + Pantetheine 4'-phosphate (R02971, EC 2.7.1.33). Catalysed by type I pantothenate kinase: LI98_25980; type III pantothenate kinase: LI98_30155.
UDP-N-acetylmuramoyl-L-alanine <=> UDP-N-acetylmuramate. ATP + UDP-N-acetylmuramate + L-Alanine <=> ADP + Orthophosphate + UDP-N-acetylmuramoyl-L-alanine (R03193, EC 6.3.2.8). Catalysed by UDP-N-acetylmuramate--alanine ligase: LI98_20960.
O-Acetyl-L-homoserine <=> L-Cystathionine. O-Acetyl-L-homoserine + L-Cysteine <=> L-Cystathionine + Acetate (R03217, EC 2.5.1.48). Catalysed by cystathionine gamma-synthase: LI98_26050.
4-Trimethylammoniobutanal <=> 4-Trimethylammoniobutanoate. 4-Trimethylammoniobutanal + NAD+ + H2O <=> 4-Trimethylammoniobutanoate + NADH + H+ (R03283, EC 1.2.1.3). Catalysed by aldehyde dehydrogenase (NAD+): LI98_01550, LI98_01635, LI98_02255, LI98_11145, LI98_12705, LI98_14340, LI98_16865, LI98_23745, LI98_28985.
2-Carboxy-2,5-dihydro-5-oxofuran-2-acetate <=> 3-Carboxy-cis,cis-muconate (R03307, EC 5.5.1.2). Catalysed by 3-carboxy-cis,cis-muconate cycloisomerase: LI98_12960.
3-Carboxy-cis,cis-muconate <=> 3,4-Dihydroxybenzoate. 3,4-Dihydroxybenzoate + Oxygen <=> 3-Carboxy-cis,cis-muconate (R01631, EC 1.13.11.3). Catalysed by protocatechuate 3,4-dioxygenase, alpha subunit: LI98_12955; protocatechuate 3,4-dioxygenase, beta subunit: LI98_12950.
3-(2,3-Dihydroxyphenyl)propanoate <=> 2-Hydroxy-6-oxonona-2,4-diene-1,9-dioate. 3-(2,3-Dihydroxyphenyl)propanoate + Oxygen <=> 2-Hydroxy-6-oxonona-2,4-diene-1,9-dioate (R04376, EC 1.13.11.16). Catalysed by 2,3-dihydroxyphenylpropionate 1,2-dioxygenase: mhpB.
2-Carboxy-2,5-dihydro-5-oxofuran-2-acetate <=> 2-Oxo-2,3-dihydrofuran-5-acetate. 2-Carboxy-2,5-dihydro-5-oxofuran-2-acetate <=> 2-Oxo-2,3-dihydrofuran-5-acetate + CO2 (R03470, EC 4.1.1.44). Catalysed by 4-carboxymuconolactone decarboxylase: LI98_12600, LI98_12965, LI98_23945, LI98_28760, LI98_28970, LI98_30425, LI98_32320, LI98_33595.
3'-AMP <=> Adenosine. 3'-AMP + H2O <=> Adenosine + Orthophosphate (R01562, EC 3.1.3.6). Catalysed by 5'/3'-nucleotidase: LI98_33710.
3'-UMP <=> Uridine. 3'-UMP + H2O <=> Uridine + Orthophosphate (R01877, EC 3.1.3.6). Catalysed by 5'/3'-nucleotidase: LI98_33710.
Cyanate <=> Carbamate. Cyanate + H+ + HCO3- <=> CO2 + Carbamate (R03546, EC 4.2.1.104). Catalysed by cyanate lyase: LI98_26500.
Carbamate <=> Carbamoyl phosphate. ATP + Carbamate <=> ADP + Carbamoyl phosphate (R01395, EC 6.3.5.5). Catalysed by carbamoyl-phosphate synthase large subunit: carB; carbamoyl-phosphate synthase small subunit: LI98_15170.
D-Allose 6-phosphate <=> D-Allulose 6-phosphate (R09030, EC 5.3.1.6). Catalysed by ribose 5-phosphate isomerase B: LI98_16275, LI98_23170, LI98_33545.
L-Selenocysteine <=> L-Alanine + Hydrogen selenide. L-Selenocysteine + Reduced acceptor <=> Hydrogen selenide + L-Alanine + Acceptor (R03599, EC 4.4.1.16). Catalysed by cysteine desulfurase / selenocysteine lyase: LI98_15555, LI98_22465.
Hydrogen selenide <=> Selenophosphoric acid. ATP + Hydrogen selenide + H2O <=> AMP + Selenophosphoric acid + Orthophosphate (R03595, EC 2.7.9.3). Catalysed by selenide, water dikinase: LI98_09240.
Selenophosphoric acid <=> L-Selenocysteinyl-tRNA(Sec). L-Seryl-tRNA(Sec) + Selenophosphoric acid <=> L-Selenocysteinyl-tRNA(Sec) + Orthophosphate (R08219, EC 2.9.1.1). Catalysed by L-seryl-tRNA(Ser) seleniumtransferase: LI98_09230.
Aminoacetone <=> Methylglyoxal. Aminoacetone + H2O + Oxygen <=> Methylglyoxal + Ammonia + Hydrogen peroxide (R02529, EC 1.4.3.21, 1.4.3.4). Catalysed by monoamine oxidase: LI98_10150; primary-amine oxidase: tynA, LI98_19120.
Phylloquinone <=> Phylloquinol. Phylloquinone + NADH + H+ <=> Phylloquinol + NAD+ (R03816, EC 1.6.5.2). Catalysed by NAD(P)H dehydrogenase (quinone): LI98_01425, LI98_27525; NAD(P)H dehydrogenase (quinone): LI98_11815, LI98_20720.
Glutaminyl-tRNA <=> L-Glutamyl-tRNA(Gln). Glutaminyl-tRNA + L-Glutamate + Orthophosphate + ADP <=> L-Glutamyl-tRNA(Gln) + L-Glutamine + ATP + H2O (R03905, EC 6.3.5.7). Catalysed by aspartyl-tRNA(Asn)/glutamyl-tRNA(Gln) amidotransferase subunit A: LI98_05410, LI98_05420, LI98_11765, LI98_12435, LI98_20160; aspartyl-tRNA(Asn)/glutamyl-tRNA(Gln) amidotransferase subunit B: LI98_11775; aspartyl-tRNA(Asn)/glutamyl-tRNA(Gln) amidotransferase subunit C: LI98_11760.
3'-CMP <=> Cytidine. 3'-CMP + H2O <=> Cytidine + Orthophosphate (R02370, EC 3.1.3.6). Catalysed by 5'/3'-nucleotidase: LI98_33710.
3-Hydroxyisovaleryl-CoA <=> 3-Methylcrotonyl-CoA. 3-Hydroxyisovaleryl-CoA <=> 3-Methylcrotonyl-CoA + H2O (R04137, EC 4.2.1.17). Catalysed by enoyl-CoA hydratase: LI98_05205, LI98_11580, LI98_15620, LI98_23295, LI98_26105; 3-hydroxyacyl-CoA dehydrogenase / enoyl-CoA hydratase / 3-hydroxybutyryl-CoA epimerase: LI98_28295.
alpha-D-Galactosyl-(1->4)-beta-D-galactosyl-(1->4)-beta-D-glucosyl-(1<->1)-ceramide <=> Lactosylceramide. alpha-D-Galactosyl-(1->4)-beta-D-galactosyl-(1->4)-beta-D-glucosyl-(1<->1)-ceramide + H2O <=> D-Galactose + Lactosylceramide (R03618, EC 3.2.1.22). Catalysed by alpha-galactosidase: LI98_02545.
(2S,3S)-3-Hydroxy-2-methylbutanoyl-CoA <=> 2-Methylacetoacetyl-CoA. (2S,3S)-3-Hydroxy-2-methylbutanoyl-CoA + NAD+ <=> 2-Methylacetoacetyl-CoA + NADH + H+ (R04203, EC 1.1.1.35). Catalysed by 3-hydroxyacyl-CoA dehydrogenase / enoyl-CoA hydratase / 3-hydroxybutyryl-CoA epimerase: LI98_28295.
(2S,3S)-3-Hydroxy-2-methylbutanoyl-CoA <=> 2-Methylbut-2-enoyl-CoA. (2S,3S)-3-Hydroxy-2-methylbutanoyl-CoA <=> 2-Methylbut-2-enoyl-CoA + H2O (R04204, EC 4.2.1.17). Catalysed by enoyl-CoA hydratase: LI98_05205, LI98_11580, LI98_15620, LI98_23295, LI98_26105; 3-hydroxyacyl-CoA dehydrogenase / enoyl-CoA hydratase / 3-hydroxybutyryl-CoA epimerase: LI98_28295.
2-Methylbut-2-enoyl-CoA <=> (S)-2-Methylbutanoyl-CoA. (S)-2-Methylbutanoyl-CoA + Acceptor <=> 2-Methylbut-2-enoyl-CoA + Reduced acceptor (R03172, EC 1.3.8.5, 1.3.8.7). Catalysed by acyl-CoA dehydrogenase: LI98_00515, LI98_02630, LI98_03310, LI98_10320, LI98_10370, LI98_14325, LI98_16895, LI98_20220, LI98_23880, LI98_23910, LI98_23930, LI98_27150; short-chain 2-methylacyl-CoA dehydrogenase: LI98_23330.
4-Hydroxyphenylethanol <=> 4-Hydroxyphenylacetaldehyde. 4-Hydroxyphenylethanol + NAD+ <=> 4-Hydroxyphenylacetaldehyde + NADH + H+ (R04304, EC 1.1.1.90). Catalysed by aryl-alcohol dehydrogenase: LI98_10140, LI98_20060.
3-(3-Hydroxyphenyl)propanoic acid <=> 3-(2,3-Dihydroxyphenyl)propanoate. 3-(3-Hydroxyphenyl)propanoic acid + Oxygen + NADH + H+ <=> 3-(2,3-Dihydroxyphenyl)propanoate + H2O + NAD+ (R06786, EC 1.14.13.127). Catalysed by 3-(3-hydroxy-phenyl)propionate hydroxylase: LI98_24075.
Phenylpropanoate <=> cis-3-(Carboxy-ethyl)-3,5-cyclo-hexadiene-1,2-diol. Phenylpropanoate + Oxygen + NADH + H+ <=> cis-3-(Carboxy-ethyl)-3,5-cyclo-hexadiene-1,2-diol + NAD+ (R06782, EC 1.14.12.19). Catalysed by 3-phenylpropionate/trans-cinnamate dioxygenase ferredoxin reductase component: LI98_07295, LI98_17895; 3-phenylpropionate/trans-cinnamate dioxygenase ferredoxin component: LI98_07305.
5-Hydroxyindoleacetaldehyde <=> 5-Hydroxyindoleacetate. 5-Hydroxyindoleacetaldehyde + NAD+ + H2O <=> 5-Hydroxyindoleacetate + H+ + NADH (R04903, EC 1.2.1.3). Catalysed by aldehyde dehydrogenase (NAD+): LI98_01550, LI98_01635, LI98_02255, LI98_11145, LI98_12705, LI98_14340, LI98_16865, LI98_23745, LI98_28985.
5-Hydroxykynurenamine <=> 4,6-Dihydroxyquinoline. 5-Hydroxykynurenamine + H2O + Oxygen <=> 4,6-Dihydroxyquinoline + Ammonia + Hydrogen peroxide + H2O (R04908, EC 1.4.3.4). Catalysed by monoamine oxidase: LI98_10150.
Se-Methyl-L-selenocysteine <=> Methaneselenol. Se-Methyl-L-selenocysteine + H2O <=> Pyruvate + Ammonia + Methaneselenol (R09366, EC 4.4.1.1). Catalysed by cystathionine gamma-lyase: LI98_11910.
L-Selenocysteine <=> L-Selenocystathionine. O-Phosphorylhomoserine + L-Selenocysteine <=> L-Selenocystathionine + Orthophosphate (R04944, EC 2.5.1.48). Catalysed by cystathionine gamma-synthase: LI98_26050.
Selenohomocysteine <=> L-Selenomethionine. Selenohomocysteine + 5-Methyltetrahydropteroyltri-L-glutamate <=> L-Selenomethionine + Tetrahydropteroyltri-L-glutamate (R09365, EC 2.1.1.13, 2.1.1.14). Catalysed by 5-methyltetrahydrofolate--homocysteine methyltransferase: LI98_20760; 5-methyltetrahydropteroyltriglutamate--homocysteine methyltransferase: LI98_32820.
L-Selenomethionine <=> Methaneselenol. L-Selenomethionine + H2O <=> Methaneselenol + Ammonia + 2-Oxobutanoate (R04770, EC 4.4.1.1). Catalysed by cystathionine gamma-lyase: LI98_11910.
L-Selenomethionine <=> Selenomethionyl-tRNA(Met). ATP + L-Selenomethionine + tRNA(Met) <=> AMP + Diphosphate + Selenomethionyl-tRNA(Met) (R04773, EC 6.1.1.10). Catalysed by methionyl-tRNA synthetase: LI98_26900.
L-Selenocysteine <=> L-Selenocystathionine. O-Succinyl-L-homoserine + L-Selenocysteine <=> L-Selenocystathionine + Succinate (R04946, EC 2.5.1.48). Catalysed by cystathionine gamma-synthase: LI98_26050.
Guanosine 3'-phosphate <=> Guanosine. Guanosine 3'-phosphate + H2O <=> Guanosine + Orthophosphate (R02148, EC 3.1.3.6). Catalysed by 5'/3'-nucleotidase: LI98_33710.
Ethanol <=> Acetaldehyde. Ethanol + 2 Ferricytochrome c <=> 2 Ferrocytochrome c + Acetaldehyde + 2 H+ (R05198, EC 1.1.2.8). Catalysed by alcohol dehydrogenase (cytochrome c): LI98_18525.
trans-3-Chloroacrylic acid <=> trans-3-Chloroallyl aldehyde. trans-3-Chloroallyl aldehyde + H2O <=> trans-3-Chloroacrylic acid + 2 H+ (R05237, EC 1.2.1.3). Catalysed by aldehyde dehydrogenase (NAD+): LI98_01550, LI98_01635, LI98_02255, LI98_11145, LI98_12705, LI98_14340, LI98_16865, LI98_23745, LI98_28985.
trans-3-Chloroallyl aldehyde <=> trans-3-Chloro-2-propene-1-ol. trans-3-Chloro-2-propene-1-ol + NAD+ <=> trans-3-Chloroallyl aldehyde + NADH + H+ (R05233, EC 1.1.1.1). Catalysed by S-(hydroxymethyl)glutathione dehydrogenase / alcohol dehydrogenase: LI98_01090, LI98_29020; acetaldehyde dehydrogenase / alcohol dehydrogenase: LI98_01385; alcohol dehydrogenase, propanol-preferring: LI98_17985, LI98_19470, LI98_33775.
trans-3-Chloro-2-propene-1-ol <=> trans-1,3-Dichloropropene. trans-1,3-Dichloropropene + H2O <=> trans-3-Chloro-2-propene-1-ol + Hydrochloric acid (R05367, EC 3.8.1.5). Catalysed by haloalkane dehalogenase: LI98_31235, LI98_33800.
cis-3-Chloroacrylic acid <=> cis-3-Chloroallyl aldehyde. cis-3-Chloroallyl aldehyde + H2O <=> cis-3-Chloroacrylic acid + 2 H+ (R05238, EC 1.2.1.3). Catalysed by aldehyde dehydrogenase (NAD+): LI98_01550, LI98_01635, LI98_02255, LI98_11145, LI98_12705, LI98_14340, LI98_16865, LI98_23745, LI98_28985.
cis-3-Chloroallyl aldehyde <=> cis-3-Chloro-2-propene-1-ol. cis-3-Chloro-2-propene-1-ol + NAD+ <=> cis-3-Chloroallyl aldehyde + NADH + H+ (R05234, EC 1.1.1.1). Catalysed by S-(hydroxymethyl)glutathione dehydrogenase / alcohol dehydrogenase: LI98_01090, LI98_29020; acetaldehyde dehydrogenase / alcohol dehydrogenase: LI98_01385; alcohol dehydrogenase, propanol-preferring: LI98_17985, LI98_19470, LI98_33775.
cis-3-Chloro-2-propene-1-ol <=> cis-1,3-Dichloropropene. cis-1,3-Dichloropropene + H2O <=> cis-3-Chloro-2-propene-1-ol + Hydrochloric acid (R05368, EC 3.8.1.5). Catalysed by haloalkane dehalogenase: LI98_31235, LI98_33800.
Chloroacetic acid <=> Chloroacetaldehyde. Chloroacetaldehyde + NAD+ + H2O <=> Chloroacetic acid + NADH + H+ (R05286, EC 1.2.1.3). Catalysed by aldehyde dehydrogenase (NAD+): LI98_01550, LI98_01635, LI98_02255, LI98_11145, LI98_12705, LI98_14340, LI98_16865, LI98_23745, LI98_28985.
Chloroacetaldehyde <=> 2-Chloroethanol. 2-Chloroethanol + 2 Ferricytochrome c <=> Chloroacetaldehyde + 2 Ferrocytochrome c + 2 H+ (R05285, EC 1.1.2.8). Catalysed by alcohol dehydrogenase (cytochrome c): LI98_18525.
2-Chloroethanol <=> 1,2-Dichloroethane. 1,2-Dichloroethane + H2O <=> 2-Chloroethanol + Hydrochloric acid (R05284, EC 3.8.1.5). Catalysed by haloalkane dehalogenase: LI98_31235, LI98_33800.
Chloroacetic acid <=> Glycolate. Chloroacetic acid + H2O <=> Glycolate + Hydrochloric acid (R05287, EC 3.8.1.2, 3.8.1.3). Catalysed by 2-haloacid dehalogenase: LI98_00585, LI98_17175, LI98_20145; haloacetate dehalogenase: LI98_09900, LI98_33155.
Adipyl-CoA <=> 5-Carboxy-2-pentenoyl-CoA. Adipyl-CoA + FAD <=> 5-Carboxy-2-pentenoyl-CoA + FADH2 (R06943, EC 1.3.99.-). Catalysed by acyl-CoA dehydrogenase: LI98_10985.
2-Chloromaleylacetate <=> 2-Maleylacetate. 2-Chloromaleylacetate + NADH <=> 2-Maleylacetate + NAD+ + Cl- (R05355, EC 1.3.1.32). Catalysed by maleylacetate reductase: LI98_33175.
cis-2-Chloro-4-carboxymethylenebut-2-en-1,4-olide <=> 2-Chloromaleylacetate. cis-2-Chloro-4-carboxymethylenebut-2-en-1,4-olide + H2O <=> 2-Chloromaleylacetate (R05511, EC 3.1.1.45). Catalysed by carboxymethylenebutenolidase: LI98_12160, LI98_13290, LI98_17720.
Biuret <=> Urea-1-carboxylate. Biuret + H2O <=> Urea-1-carboxylate + Ammonia (R05563, EC 3.5.1.84). Catalysed by biuret amidohydrolase: LI98_11170.
D-Galactarate <=> 5-Dehydro-4-deoxy-D-glucarate. D-Galactarate <=> 5-Dehydro-4-deoxy-D-glucarate + H2O (R05608, EC 4.2.1.42). Catalysed by L-talarate/galactarate dehydratase: LI98_00635.
Cobalt-precorrin 3 <=> Cobalt-precorrin 4. Cobalt-precorrin 3 + S-Adenosyl-L-methionine <=> Cobalt-precorrin 4 + S-Adenosyl-L-homocysteine (R05809, EC 2.1.1.131). Catalysed by precorrin-2 C20-methyltransferase / precorrin-3B C17-methyltransferase: LI98_19250.
L-Allothreonine <=> Glycine. L-Allothreonine <=> Glycine + Acetaldehyde (R06171, EC 4.1.2.48). Catalysed by threonine aldolase: LI98_22050.
(R,R)-Tartaric acid <=> 2-Hydroxy-3-oxosuccinate. (R,R)-Tartaric acid + NAD+ <=> 2-Hydroxy-3-oxosuccinate + NADH + H+ (R06180, EC 1.1.1.93). Catalysed by tartrate dehydrogenase/decarboxylase / D-malate dehydrogenase: LI98_09910.
D-Arabitol <=> D-Xylulose. D-Arabitol + NADP+ <=> D-Xylulose + NADPH + H+ (R07143, EC 1.1.1.287). Catalysed by D-arabinitol dehydrogenase (NADP+): LI98_06830.
D-Arabitol <=> D-Ribulose. D-Arabitol + NADP+ <=> D-Ribulose + NADPH + H+ (R07144, EC 1.1.1.287). Catalysed by D-arabinitol dehydrogenase (NADP+): LI98_06830.
2-Fluorobenzoate <=> 2-Fluorocyclohexadiene-cis,cis-1,2-diol-1-carboxylate. 2-Fluorobenzoate + NADH + H+ + Oxygen <=> 2-Fluorocyclohexadiene-cis,cis-1,2-diol-1-carboxylate + NAD+ (R08100, EC 1.14.12.10). Catalysed by benzoate/toluate 1,2-dioxygenase subunit alpha: LI98_09525; benzoate/toluate 1,2-dioxygenase subunit beta: LI98_09520; benzoate/toluate 1,2-dioxygenase reductase component: LI98_09515.
3-Fluorobenzoate <=> 5-Fluorocyclohexadiene-cis,cis-1,2-diol-1-carboxylate. 3-Fluorobenzoate + NADH + H+ + Oxygen <=> 5-Fluorocyclohexadiene-cis,cis-1,2-diol-1-carboxylate + NAD+ (R08109, EC 1.14.12.10). Catalysed by benzoate/toluate 1,2-dioxygenase subunit alpha: LI98_09525; benzoate/toluate 1,2-dioxygenase subunit beta: LI98_09520; benzoate/toluate 1,2-dioxygenase reductase component: LI98_09515.
4-Fluorocatechol <=> 3-Fluoro-cis,cis-muconate. 4-Fluorocatechol + Oxygen <=> 3-Fluoro-cis,cis-muconate (R08115, EC 1.13.11.1). Catalysed by catechol 1,2-dioxygenase: LI98_09540.
4-Fluoromuconolactone <=> 2-Maleylacetate. 4-Fluoromuconolactone + H2O <=> 2-Maleylacetate + Hydrofluoric acid (R08121, EC 3.1.1.45). Catalysed by carboxymethylenebutenolidase: LI98_12160, LI98_13290, LI98_17720.
4-Fluorobenzoate <=> 4-Fluorocyclohexadiene-cis,cis-1,2-diol-1-carboxylate. 4-Fluorobenzoate + NADH + H+ + Oxygen <=> 4-Fluorocyclohexadiene-cis,cis-1,2-diol-1-carboxylate + NAD+ (R08110, EC 1.14.12.10). Catalysed by benzoate/toluate 1,2-dioxygenase subunit alpha: LI98_09525; benzoate/toluate 1,2-dioxygenase subunit beta: LI98_09520; benzoate/toluate 1,2-dioxygenase reductase component: LI98_09515.
1D-chiro-Inositol <=> 1-Keto-D-chiro-inositol. 1D-chiro-Inositol + NAD+ <=> 1-Keto-D-chiro-inositol + NADH + H+ (R09951, EC 1.1.1.369). Catalysed by myo-inositol 2-dehydrogenase / D-chiro-inositol 1-dehydrogenase: LI98_23010, LI98_23085.
Linamarin <=> Acetone cyanohydrin. Linamarin + H2O <=> Acetone cyanohydrin + beta-D-Glucose (R10040, EC 3.2.1.21). Catalysed by beta-glucosidase: LI98_12725; beta-glucosidase: LI98_25445.
Biotin sulfoxide <=> Biotin. Biotin sulfoxide + NADPH + H+ <=> Biotin + NADP+ + H2O (R10127, EC 1.-.-.-). Catalysed by biotin/methionine sulfoxide reductase: LI98_13625.
Propane <=> Propan-2-ol. Propane + NADH + H+ + Oxygen <=> Propan-2-ol + NAD+ + H2O (R10702, EC 1.14.13.227). Catalysed by propane 2-monooxygenase large subunit: LI98_09835; propane 2-monooxygenase small subunit: LI98_09845; propane monooxygenase reductase component: LI98_09840; propane monooxygenase coupling protein: LI98_09850.
Propan-2-ol <=> Acetone. Propan-2-ol + NAD+ <=> Acetone + NADH + H+ (R10703, EC 1.1.1.-). Catalysed by NAD+-dependent secondary alcohol dehydrogenase Adh1: LI98_09865.
(S)-2-Aminobutanoate <=> 2-Oxobutanoate. (S)-2-Aminobutanoate + 2-Oxoglutarate <=> 2-Oxobutanoate + L-Glutamate (R10991, EC 2.6.1.42). Catalysed by branched-chain amino acid aminotransferase: LI98_21210.
(S)-2-Aminobutanoate <=> gamma-L-Glutamyl-L-2-aminobutyrate. ATP + L-Glutamate + (S)-2-Aminobutanoate <=> ADP + Orthophosphate + gamma-L-Glutamyl-L-2-aminobutyrate (R10993, EC 6.3.2.2). Catalysed by glutamate---cysteine ligase: LI98_30915.
Oxamate <=> Oxalate. Oxamate + H2O <=> Oxalate + Ammonia (R11617, EC 3.5.1.126). Catalysed by oxamate amidohydrolase: LI98_08065.
Triacylated phosphatidyl-myo-inositol tetramannoside <=> Triacylated phosphatidyl-myo-inositol pentamannoside. beta-D-Mannosylphosphodecaprenol + Triacylated phosphatidyl-myo-inositol tetramannoside <=> Decaprenol phosphate + Triacylated phosphatidyl-myo-inositol pentamannoside (R11997, EC 2.4.1.-). Catalysed by alpha-1,2-mannosyltransferase: LI98_25485.
Bilirubin <=> Biliverdin. Bilirubin + Oxidised coenzyme F420-(gamma-Glu)n <=> Biliverdin + Reduced coenzyme F420-(gamma-Glu)n (R12481, EC 1.3.98.-). Catalysed by F420H(2)-dependent biliverdin reductase: LI98_19285.
Daidzin <=> Daidzein. Daidzin + H2O <=> Daidzein + beta-D-Glucose (R13051, EC 3.2.1.21). Catalysed by beta-glucosidase: LI98_12725; beta-glucosidase: LI98_25445.
1,3,4,6-Tetrachloro-1,4-cyclohexadiene + H2O <=> 2,4,5-Trichloro-2,5-cyclohexadiene-1-ol + Hydrochloric acid (R05369, EC 3.8.1.5). Catalysed by haloalkane dehalogenase: LI98_31235, LI98_33800.
2,4,5-Trichloro-2,5-cyclohexadiene-1-ol + H2O <=> 2,5-Dichloro-2,5-cyclohexadiene-1,4-diol + Hydrochloric acid (R05370, EC 3.8.1.5). Catalysed by haloalkane dehalogenase: LI98_31235, LI98_33800.

## Other genes on the map
LI98_26015: steroid delta-isomerase [K01822; EC 5.3.3.1]
LI98_29025: steroid delta-isomerase [K01822; EC 5.3.3.1]
LI98_33590: hypothetical protein [K01822; EC 5.3.3.1]
LI98_24450: ATP synthase F0F1 subunit A [K02108]
LI98_24435: ATP F0F1 synthase subunit delta [K02109]
LI98_24440: ATP synthase F0F1 subunit B [K02109]
LI98_24445: ATP F0F1 synthase subunit C [K02110]
LI98_24430: ATP synthase F0F1 subunit alpha [K02111; EC 7.1.2.2, 7.2.2.1]
LI98_24420: ATP F0F1 synthase subunit beta [K02112; EC 7.1.2.2, 7.2.2.1]
LI98_24415: ATP synthase F0F1 subunit epsilon [K02114]
LI98_24425: ATP synthase F0F1 subunit gamma [K02115]
LI98_21975: cytochrome C oxidase subunit 1 [K02274; EC 7.1.1.9]
LI98_21165: cytochrome C oxidase subunit II [K02275; EC 7.1.1.9]
LI98_21130: cytochrome B [K02276; EC 7.1.1.9]
LI98_02480: multidrug transporter [K02564; EC 3.5.99.6]
LI98_10555: glucosamine-6-phosphate deaminase [K02564; EC 3.5.99.6]
LI98_24130: (2Fe-2S)-binding protein [K02639]
LI98_20995: cell division protein FtsI [K03587; EC 3.4.16.4]
LI98_17210: NADH dehydrogenase [K03885; EC 1.6.5.9]
LI98_18015: NADH dehydrogenase [K03885; EC 1.6.5.9]
LI98_21955: NADH dehydrogenase [K03885; EC 1.6.5.9]
LI98_26910: pyridine nucleotide-disulfide oxidoreductase [K03885; EC 1.6.5.9]
LI98_33700: pyridine nucleotide-disulfide oxidoreductase [K03885; EC 1.6.5.9]
LI98_21135: cytochrome C [K03889; EC 7.1.1.8]
LI98_21140: menaquinol-cytochrome C reductase [K03890; EC 7.1.1.8]
LI98_21145: menaquinol-cytochrome C reductase [K03891; EC 7.1.1.8]
LI98_00155: penicillin-binding protein [K05364]
LI98_08300: D-alanyl-D-alanine carboxypeptidase [K07258; EC 3.4.16.4]
LI98_12100: D-alanyl-D-alanine carboxypeptidase [K07258; EC 3.4.16.4]
LI98_12105: D-alanyl-D-alanine carboxypeptidase [K07258; EC 3.4.16.4]
LI98_30240: D-alanyl-D-alanine carboxypeptidase [K07259; EC 3.4.16.4, 3.4.21.-]
LI98_09485: peptidase [K07260; EC 3.4.17.14]
LI98_00110: L-lysine 6-monooxygenase [K10531; EC 1.14.13.195, 1.14.13.196]
LI98_31575: arabinofuranosyltransferase [K13686; EC 2.4.2.46]
LI98_31645: membrane protein [K13687; EC 2.4.2.-]
LI98_10445: acyl-CoA:6-aminopenicillanic acid acyl-transferase [K19200]
LI98_06035: fatty acid desaturase [K22769; EC 1.14.19.-]
LI98_08710: fatty acid desaturase [K22769; EC 1.14.19.-]
LI98_09415: stearoyl-CoA 9-desaturase [K22769; EC 1.14.19.-]
LI98_33785: fatty acid desaturase [K22769; EC 1.14.19.-]
LI98_08705: ferredoxin reductase [K22770]
LI98_09410: stearoyl-CoA 9-desaturase [K22770]
LI98_33790: oxidoreductase [K22770]
LI98_21160: cytochrome C oxidase subunit IV [K27109; EC 7.1.1.9]

## Modules complete in this genome
Valine/isoleucine biosynthesis, pyruvate => valine / 2-oxobutanoate => isoleucine (M00019)
Serine biosynthesis, glycerate-3P => serine (M00020)
Cysteine biosynthesis, serine => cysteine (M00021)
Shikimate pathway, phosphoenolpyruvate + erythrose-4P => chorismate (M00022)
GABA (gamma-Aminobutyrate) shunt (M00027)
Tetrahydrofolate biosynthesis, GTP => THF (M00126)
C10-C20 isoprenoid biosynthesis, bacteria (M00364)
C10-C20 isoprenoid biosynthesis, archaea (M00365)
Histidine biosynthesis, PRPP => histidine (M00026)
Ornithine biosynthesis, glutamate => ornithine (M00028)
De novo purine biosynthesis, PRPP + glutamine => IMP (M00048)
Adenine ribonucleotide biosynthesis, IMP => ADP,ATP (M00049)
Guanine ribonucleotide biosynthesis, IMP => GDP,GTP (M00050)
Pyrimidine ribonucleotide biosynthesis, UMP => UDP/UTP,CDP/CTP (M00052)
Ectoine biosynthesis, aspartate => ectoine (M00033)
Deoxyribonucleotide biosynthesis, ADP/GDP/CDP/UDP => dATP/dGTP/dCTP/dUTP (M00053)
beta-Oxidation, acyl-CoA synthesis (M00086)
Cysteine biosynthesis, homocysteine + serine => cysteine (M00338)
NADH:quinone oxidoreductase, prokaryotes (M00144)
Succinate dehydrogenase, prokaryotes (M00149)
Citrate cycle, first carbon oxidation, oxaloacetate => 2-oxoglutarate (M00010)
Citrate cycle, second carbon oxidation, 2-oxoglutarate => oxaloacetate (M00011)
Glycolysis, core module involving three-carbon compounds (M00002)
Gluconeogenesis, oxaloacetate => fructose-6P (M00003)
Pentose phosphate pathway (Pentose phosphate cycle) (M00004)
PRPP biosynthesis, ribose-5P => PRPP (M00005)
Pentose phosphate pathway, oxidative phase, glucose-6P => ribulose-5P (M00006)
Glycolysis (Embden-Meyerhof pathway), glucose => pyruvate (M00001)
NAD biosynthesis, aspartate => quinolinate => NAD (M00115)
Pantothenate biosynthesis, valine/L-aspartate => pantothenate (M00119)
Pentose phosphate pathway, non-oxidative phase, fructose-6P => ribose-5P (M00007)
Entner-Doudoroff pathway, glucose-6P => glyceraldehyde-3P + pyruvate (M00008)
Citrate cycle (TCA cycle, Krebs cycle) (M00009)
Proline biosynthesis, glutamate => proline (M00015)
Lysine biosynthesis, succinyl-DAP pathway, aspartate => lysine (M00016)
Threonine biosynthesis, aspartate => homoserine => threonine (M00018)
Coenzyme A biosynthesis, pantothenate => CoA (M00120)
Cobalamin biosynthesis, cobyrinate a,c-diamide => cobalamin (M00122)
Biotin biosynthesis, pimeloyl-ACP/CoA => biotin (M00123)
C5 isoprenoid biosynthesis, non-mevalonate pathway (M00096)
Lycopene biosynthesis, geranylgeranyl-PP => lycopene (M00097)
Propanoyl-CoA metabolism, propanoyl-CoA => succinyl-CoA (M00741)
Assimilatory sulfate reduction, sulfate => H2S (M00176)
Trans-cinnamate degradation, trans-cinnamate => acetyl-CoA (M00545)
Purine degradation, xanthine => urea (M00546)
Cytochrome bc1 complex respiratory unit (M00151)
Cytochrome c oxidase, prokaryotes (M00155)
UDP-Glc biosynthesis, Glc => UDP-Glc (M00549)
Galactonate degradation, De Ley-Doudoroff pathway, galactonate => glycerate-3P (M00552)
Glycine cleavage system (M00621)
Dissimilatory nitrate reduction, nitrate => ammonia (M00530)
Isoleucine biosynthesis, threonine => 2-oxobutanoate => isoleucine (M00570)
F-type ATPase, prokaryotes and chloroplasts (M00157)
Phosphate acetyltransferase-acetate kinase pathway, acetyl-CoA => acetate (M00579)
Leucine biosynthesis, 2-oxoisovalerate => 2-oxoisocaproate (M00432)
Fatty acid biosynthesis, initiation (M00082)
Fatty acid biosynthesis, elongation (M00083)
Pyruvate oxidation, pyruvate => acetyl-CoA (M00307)
beta-Oxidation (M00087)
Phosphatidylethanolamine (PE) biosynthesis, PA => PS => PE (M00093)
Arginine biosynthesis, ornithine => arginine (M00844)
Siroheme biosynthesis, glutamyl-tRNA => siroheme (M00846)
dTDP-L-Rha biosynthesis, Glc-1P => dTDP-L-Rha (M00793)
Glycogen biosynthesis, glucose-1P => glycogen/starch (M00854)
Lipoic acid biosynthesis, plants and bacteria, octanoyl-ACP => dihydrolipoyl-E2/H (M00881)
Pyrimidine deoxyribonucleotide biosynthesis, UDP => dTTP (M00938)
Proline degradation, proline => glutamate (M00970)
Proline metabolism (M00972)
Guanine ribonucleotide degradation, GMP => Urate (M00959)
Heme biosynthesis, bacteria, glutamyl-tRNA => coproporphyrin III => heme (M00926)
UDP-GlcNAc biosynthesis, prokaryotes, Fru-6P => UDP-GlcNAc (M00909)
Adenine ribonucleotide degradation, AMP => Urate (M00958)
Pyridoxal phosphate biosynthesis, R5P + glyceraldehyde-3P + glutamine => pyridoxal-P (M00916)
UDP-MurNAc biosynthesis, Fru-6P => UDP-MurNAc (M00995)
Ergothioneine biosynthesis, bacteria, histidine => ergothioneine (M01062)
Ornithine-ammonia cycle (M00978)
Galactofuranan biosynthesis, decaprenyl phosphate + UDP-GlcNAc (+ dTDP-Rha/UDP-Galf) => GL-5 (M00888)
Mycolic acid biosynthesis, meromycolic acid + alpha-carboxyacyl-CoA + trehalose => TMM => TDM/mAGP/GMM (M00887)
UDP-Galf biosynthesis, UDP-Glc => UDP-Galf (M01004)
Methylcitrate cycle (M00982)
GDP-Man biosynthesis, Fru-6P => GDP-Man (M01000)

## Related pathways
Glycolysis / Gluconeogenesis; Citrate cycle (TCA cycle); Pentose phosphate pathway; Pentose and glucuronate interconversions; Fructose and mannose metabolism; Galactose metabolism; Ascorbate and aldarate metabolism; Fatty acid biosynthesis; Fatty acid degradation; Steroid biosynthesis; Secondary bile acid biosynthesis; Ubiquinone and other terpenoid-quinone biosynthesis; Oxidative phosphorylation; Arginine biosynthesis; Purine metabolism; Caffeine metabolism; Pyrimidine metabolism; Alanine, aspartate and glutamate metabolism; Glycine, serine and threonine metabolism; Monobactam biosynthesis; Cysteine and methionine metabolism; Valine, leucine and isoleucine degradation; Valine, leucine and isoleucine biosynthesis; Lysine biosynthesis; Lysine degradation; Penicillin and cephalosporin biosynthesis; Arginine and proline metabolism; Carbapenem biosynthesis; Histidine metabolism; Tyrosine metabolism; Phenylalanine metabolism; Chlorocyclohexane and chlorobenzene degradation; Benzoate degradation; Fluorobenzoate degradation; Tryptophan metabolism; Phenylalanine, tyrosine and tryptophan biosynthesis; Novobiocin biosynthesis; Phenazine biosynthesis; beta-Alanine metabolism; Taurine and hypotaurine metabolism; Selenocompound metabolism; Cyanoamino acid metabolism; D-Amino acid metabolism; Glutathione metabolism; Starch and sucrose metabolism; Other types of O-glycan biosynthesis; Mannose type O-glycan biosynthesis; Amino sugar and nucleotide sugar metabolism; Streptomycin biosynthesis; Polyketide sugar unit biosynthesis; Acarbose and validamycin biosynthesis; Lipopolysaccharide biosynthesis; O-Antigen nucleotide sugar biosynthesis; O-Antigen repeat unit biosynthesis; Exopolysaccharide biosynthesis; Peptidoglycan biosynthesis; Teichoic acid biosynthesis; Glycerolipid metabolism; Inositol phosphate metabolism; Glycerophospholipid metabolism; alpha-Linolenic acid metabolism; Sphingolipid metabolism; Pyruvate metabolism; Dioxin degradation; Xylene degradation; Toluene degradation; Chloroalkane and chloroalkene degradation; Naphthalene degradation; Aminobenzoate degradation; Glyoxylate and dicarboxylate metabolism; Nitrotoluene degradation; Propanoate metabolism; Styrene degradation; Butanoate metabolism; C5-Branched dibasic acid metabolism; One carbon pool by folate; Methane metabolism; Thiamine metabolism; Riboflavin metabolism; Vitamin B6 metabolism; Nicotinate and nicotinamide metabolism; Pantothenate and CoA biosynthesis; Biotin metabolism; Lipoic acid metabolism; Folate biosynthesis; Atrazine degradation; Porphyrin metabolism; Terpenoid backbone biosynthesis; Limonene degradation; Carotenoid biosynthesis; Pinene, camphor and geraniol degradation; Nitrogen metabolism; Sulfur metabolism; Caprolactam degradation; Degradation of flavonoids; Steroid degradation; Biosynthesis of various plant secondary metabolites; Biosynthesis of unsaturated fatty acids; Biosynthesis of siderophore group nonribosomal peptides; Biosynthesis of enediyne antibiotics
